SRR9205990.asm1 (Gibbons-Lab/2021_microbiome_course_data): Glycine and Serine Metabolism
Organism: an organism or community that the file does not name
14 reactions and 15 genes.
The model file names no subsystems; reactions are grouped by the subsystem or pathway that their identifiers have in BiGG, VMH, KEGG or MetaCyc, so a group may be only a fragment of its pathway.

- 4-Hydroxy-L-threonine <-> Glycolaldehyde + Glycine in the cytosol. 4-hydroxy-L-threonine aldolase, no gene assigned.
- L-Serine + 5,6,7,8-Tetrahydrofolate <-> Glycine + H2O + 5,10-Methylenetetrahydrofolate in the cytosol. Glycine hydroxymethyltransferase, reversible (EC 2.1.2.1), encoded by k141_44_58.
- Acetyl-CoA + Glycine <-> L-2-Amino-3-oxobutanoate + CoA in the cytosol. Glycine C-acetyltransferase (EC 2.3.1.29, 2.3.1.37), encoded by k141_33_69.
- (S)-2-Hydroxyglutarate + NAD+ <-> 2-Oxoglutarate + H+ + NADH in the cytosol. (S)-alpha-hydroxyglutarate dehydrogenase (EC 1.1.1.272, 1.1.1.399), encoded by k141_23_102.
- NADP+ + D-Serine <-> 2-Aminomalonate semialdehyde + H+ + NADPH in the cytosol. D-serine dehydrogenase, encoded by k141_58_165.
- NADP+ + L-Serine <-> 2-Aminomalonate semialdehyde + H+ + NADPH in the cytosol. L-serine dehydrogenase (EC 1.1.1.276), encoded by k141_58_165.
- L-Aspartate 4-semialdehyde + H+ + NADH -> L-Homoserine + NAD+ in the cytosol. Homoserine dehydrogenase  NADH   irreversible (EC 1.1.1.3), encoded by k141_68_128.
- 3-Phospho-D-glycerate + NAD+ -> 3-Phosphohydroxypyruvate + H+ + NADH in the cytosol. Phosphoglycerate dehydrogenase (EC 1.1.1.95), encoded by k141_23_102 or k141_49_55 or k141_68_117 or k141_68_159.
- 3-Phosphohydroxypyruvate + L-Glutamate -> 2-Oxoglutarate + O-Phospho-L-serine in the cytosol. Phosphoserine transaminase (EC 2.6.1.52), encoded by k141_68_160.
- H2O + O-Phospho-L-serine -> Phosphate + L-Serine in the cytosol. Phosphoserine phosphatase (L-serine) (EC 3.1.3.3), encoded by k141_68_218.
- L-Serine -> Ammonium + Pyruvate in the cytosol. L-serine deaminase (EC 4.3.1.15, 4.3.1.17, 4.3.1.19), encoded by k141_23_79 or k141_29_8.
- H2O + O-Phospho-L-serine -> Phosphate + L-Serine in the periplasm. Phospho-L-serine phosphatase (periplasmic) (EC 3.1.3.3), encoded by k141_82_29.
- D-Serine -> Ammonium + Pyruvate in the cytosol. D-serine deaminase (EC 4.3.1.18), encoded by k141_23_79.
- NAD+ + L-Threonine -> L-2-Amino-3-oxobutanoate + H+ + NADH in the cytosol. L-threonine dehydrogenase (EC 1.1.1.103), encoded by k141_59_245 or k141_6_3.

Genes: k141_23_102, k141_58_165, k141_44_58, k141_33_69, k141_68_128, k141_49_55, k141_68_117, k141_68_159, k141_68_160, k141_68_218, k141_82_29, k141_23_79, k141_29_8, k141_59_245, k141_6_3